EL (cumbof/muODE): adenine and adenosine salvage III
Organism: an organism or community that the file does not name
18 reactions and 3 genes.

1. Adenosine:phosphate alpha-D-ribosyltransferase, EC 2.4.2.1
   Phosphate + Adenosine <=> Adenine + Ribose 1-phosphate  (cytosol)
   Genes: CP001726_1_1885

2. AMP:diphosphate phospho-D-ribosyltransferase, EC 2.4.2.8
   PRPP + Adenine => H+ + AMP + PPi  (cytosol)
   Genes: CP001726_1_2892

3. Deoxyadenosine:orthophosphate ribosyltransferase, EC 2.4.2.1
   Phosphate + Deoxyadenosine <=> Adenine + deoxyribose-1-phosphate  (cytosol)
   Genes: CP001726_1_1885

4. Deoxyguanosine:orthophosphate ribosyltransferase, EC 2.4.2.1
   Phosphate + Deoxyguanosine <=> Guanine + deoxyribose-1-phosphate  (cytosol)
   Genes: CP001726_1_1885

5. GMP:diphosphate 5-phospho-alpha-D-ribosyltransferase, EC 2.4.2.22
   PRPP + Guanine => H+ + PPi + GMP  (cytosol)
   Genes: CP001726_1_2892

6. guanosine:phosphate alpha-D-ribosyltransferase, EC 2.4.2.1
   Phosphate + Guanosine <=> Guanine + Ribose 1-phosphate  (cytosol)
   Genes: CP001726_1_1885

7. inosine:phosphate alpha-D-ribosyltransferase, EC 2.4.2.1
   Phosphate + Inosine <=> HYXN + Ribose 1-phosphate  (cytosol)
   Genes: CP001726_1_1885

8. IMP:diphosphate phospho-D-ribosyltransferase, EC 2.4.2.8
   PRPP + HYXN => H+ + PPi + IMP  (cytosol)
   Genes: CP001726_1_2892

9. Deoxyinosine:orthophosphate ribosyltransferase, EC 2.4.2.1
   Phosphate + Deoxyinosine <=> HYXN + deoxyribose-1-phosphate  (cytosol)
   Genes: CP001726_1_1885

10. deoxyuridine:orthophosphate 2-deoxy-D-ribosyltransferase, EC 2.4.2.1
   Phosphate + Deoxyuridine <=> Uracil + deoxyribose-1-phosphate  (cytosol)
   Genes: CP001726_1_1885

11. purine-nucleoside:phosphate ribosyltransferase, EC 2.4.2.1
   Phosphate + Nebularine <=> Ribose 1-phosphate + Purine  (cytosol)
   Genes: CP001726_1_1885

12. N-Ribosylnicotinamide:orthophosphate ribosyltransferase, EC 2.4.2.1
   Phosphate + N-Ribosylnicotinamide => H+ + Ribose 1-phosphate + Nicotinamide  (cytosol)
   Genes: CP001726_1_1885

13. Nicotinate D-ribonucleoside:orthophosphate ribosyltransferase, EC 2.4.2.1
   Phosphate + Nicotinate D-ribonucleoside => H+ + Ribose 1-phosphate + Niacin  (cytosol)
   Genes: CP001726_1_1885

14. Xanthosine:orthophosphate ribosyltransferase, EC 2.4.2.1
   Phosphate + Xanthosine => Ribose 1-phosphate + XAN  (cytosol)
   Genes: CP001726_1_1885

15. XMP:pyrophosphate phosphoribosyltransferase, EC 2.4.2.22
   PRPP + XAN => H+ + PPi + XMP  (cytosol)
   Genes: CP001726_1_2892 or CP001726_1_2963

16. 6-thioinosine 5'-monophosphate:diphosphate phospho-D-ribosyltransferase, EC 2.4.2.8
   PRPP + Mercaptopurine <=> PPi + 6-Thioinosine 5'-monophosphate  (cytosol)
   Genes: CP001726_1_2892

17. 6-methylthiopurine 5'-monophosphate ribonucleotide:diphosphate phospho-D-ribosyltransferase, EC 2.4.2.8
   PRPP + 6-Methylmercaptopurine => PPi + 6-Methylthioinosine-5'-monophosphate  (cytosol)
   Genes: CP001726_1_2892

18. 6-thioguanosine monophosphate:diphosphate phospho-D-ribosyltransferase, EC 2.4.2.8
   PRPP + Thioguanine <=> PPi + 6-Thioguanosine monophosphate  (cytosol)
   Genes: CP001726_1_2892